# Biosynthesis of cofactors - Wolbachia endosymbiont of Dirofilaria (Dirofilaria) immitis
KEGG pathway wef01240
Organism: Wolbachia endosymbiont of Dirofilaria (Dirofilaria) immitis (Prokaryotes > Bacteria > Alphaproteobacteria > Wolbachia)
Genes are placed on KEGG's reference pathway by orthology. The organism may not use every step.
Class: Pathway map

Pyrimidine ribonucleotide biosynthesis, UMP => UDP/UTP,CDP/CTP (module M00052, complete in this genome):
1) UMP <=> UDP. ATP + UMP <=> ADP + UDP (R00158, EC 2.7.4.22). Catalysed by uridylate kinase: GOY12_01240.
2) UDP <=> UTP. ATP + UDP <=> ADP + UTP (R00156, EC 2.7.4.6). Catalysed by nucleoside-diphosphate kinase: GOY12_01500.
3) UTP => CTP. ATP + UTP + Ammonia <=> ADP + Orthophosphate + CTP (R00571, EC 6.3.4.2). Catalysed by CTP synthase: GOY12_01905. Alternatively: ATP + UTP + L-Glutamine + H2O <=> ADP + Orthophosphate + CTP + L-Glutamate (R00573, EC 6.3.4.2). Catalysed by CTP synthase: GOY12_01905.
4) CTP <=> CDP. ATP + CDP <=> ADP + CTP (R00570, EC 2.7.4.6). Catalysed by nucleoside-diphosphate kinase: GOY12_01500.

Adenine ribonucleotide biosynthesis, IMP => ADP,ATP (module M00049, complete in this genome):
1) IMP => N6-(1,2-Dicarboxyethyl)-AMP. GTP + IMP + L-Aspartate <=> GDP + Orthophosphate + N6-(1,2-Dicarboxyethyl)-AMP (R01135, EC 6.3.4.4). Catalysed by adenylosuccinate synthase: GOY12_01320.
2) N6-(1,2-Dicarboxyethyl)-AMP => AMP. N6-(1,2-Dicarboxyethyl)-AMP <=> Fumarate + AMP (R01083, EC 4.3.2.2). Catalysed by adenylosuccinate lyase: GOY12_01995.
3) AMP => ADP. ATP + AMP <=> 2 ADP (R00127, EC 2.7.4.3). Catalysed by adenylate kinase: GOY12_01125.
4) ADP => ATP. ATP + NDP <=> ADP + Nucleoside triphosphate (R00331, EC 2.7.4.6). Catalysed by nucleoside-diphosphate kinase: GOY12_01500.

Lipoic acid biosynthesis, plants and bacteria, octanoyl-ACP => dihydrolipoyl-E2/H (module M00881, complete in this genome):
1) Octanoyl-[acp] => [Lipoyl-carrier protein E2]-N6-octanoyl-L-lysine. Octanoyl-[acp] + Lipoyl-carrier protein E2 <=> [Lipoyl-carrier protein E2]-N6-octanoyl-L-lysine + Acyl-carrier protein (R12427, EC 2.3.1.181). Catalysed by lipoyl(octanoyl) transferase: lipB (GOY12_03600).
2) [Lipoyl-carrier protein E2]-N6-octanoyl-L-lysine => Enzyme N6-(dihydrolipoyl)lysine. [Lipoyl-carrier protein E2]-N6-octanoyl-L-lysine + [Fe-S] cluster scaffold protein carrying a [4Fe-4S]2+ cluster + 2 S-Adenosyl-L-methionine + 2 Reduced [2Fe-2S] ferredoxin + 8 H+ <=> Enzyme N6-(dihydrolipoyl)lysine + [Fe-S] cluster scaffold protein + 2 Hydrogen sulfide + 4 Fe2+ + 2 L-Methionine + 2 5'-Deoxyadenosine + 2 Oxidized [2Fe-2S] ferredoxin (R12423, EC 2.8.1.8). Catalysed by lipoyl synthase: lipA (GOY12_02180).
3) From the substrate of step 1: Octanoyl-[acp] => [Glycine cleavage system H]-N6-octanoyl-L-lysine. Octanoyl-[acp] + Glycine cleavage system H <=> [Glycine cleavage system H]-N6-octanoyl-L-lysine + Acyl-carrier protein (R12428, EC 2.3.1.181). Catalysed by lipoyl(octanoyl) transferase: lipB.
4) [Glycine cleavage system H]-N6-octanoyl-L-lysine => Dihydrolipoylprotein. [Glycine cleavage system H]-N6-octanoyl-L-lysine + [Fe-S] cluster scaffold protein carrying a [4Fe-4S]2+ cluster + 2 S-Adenosyl-L-methionine + 2 Reduced [2Fe-2S] ferredoxin + 8 H+ <=> Dihydrolipoylprotein + [Fe-S] cluster scaffold protein + 2 Hydrogen sulfide + 4 Fe2+ + 2 L-Methionine + 2 5'-Deoxyadenosine + 2 Oxidized [2Fe-2S] ferredoxin (R12424, EC 2.8.1.8). Catalysed by lipoyl synthase: lipA.

Glutathione biosynthesis, glutamate => glutathione (module M00118, complete in this genome):
1) L-Glutamate => gamma-L-Glutamyl-L-cysteine. ATP + L-Glutamate + L-Cysteine <=> ADP + Orthophosphate + gamma-L-Glutamyl-L-cysteine (R00894, EC 6.3.2.2). Catalysed by glutamate---cysteine ligase: gshA (GOY12_01520).
2) gamma-L-Glutamyl-L-cysteine => Glutathione. ATP + gamma-L-Glutamyl-L-cysteine + Glycine <=> ADP + Orthophosphate + Glutathione (R00497, EC 6.3.2.3). Catalysed by glutathione synthase: gshB (GOY12_02145).

Heme biosynthesis, plants and bacteria, glutamate => heme (module M00121, partly present):
1) L-Glutamate => L-Glutamyl-tRNA(Glu). tRNA(Glu) + L-Glutamate + ATP <=> L-Glutamyl-tRNA(Glu) + Diphosphate + AMP (R05578, EC 6.1.1.17). Catalysed by glutamyl-tRNA synthetase: GOY12_00260, GOY12_00730.
2) L-Glutamyl-tRNA(Glu) => (S)-4-Amino-5-oxopentanoate. Reaction R04109. No gene is listed for this step.
3) (S)-4-Amino-5-oxopentanoate => 5-Aminolevulinate. Reaction R02272. No gene is listed for this step.
4) 5-Aminolevulinate => Porphobilinogen. 2 5-Aminolevulinate <=> Porphobilinogen + 2 H2O (R00036, EC 4.2.1.24). Catalysed by porphobilinogen synthase: hemB (GOY12_02680).
5) Porphobilinogen => Hydroxymethylbilane. 4 Porphobilinogen + H2O <=> Hydroxymethylbilane + 4 Ammonia (R00084, EC 2.5.1.61). Catalysed by hydroxymethylbilane synthase: hemC (GOY12_01470).
6) Hydroxymethylbilane => Uroporphyrinogen III. Hydroxymethylbilane <=> Uroporphyrinogen III + H2O (R03165, EC 4.2.1.75). Catalysed by uroporphyrinogen-III synthase: GOY12_01560.
7) Uroporphyrinogen III => Coproporphyrinogen III. Uroporphyrinogen III <=> Coproporphyrinogen III + 4 CO2 (R03197, EC 4.1.1.37). Catalysed by uroporphyrinogen decarboxylase: GOY12_00010.
8) Coproporphyrinogen III => Protoporphyrinogen IX. Coproporphyrinogen III + Oxygen <=> Protoporphyrinogen IX + 2 CO2 + 2 H2O (R03220, EC 1.3.3.3). Catalysed by coproporphyrinogen III oxidase: hemF (GOY12_01695).
9) Protoporphyrinogen IX => Protoporphyrin. Protoporphyrinogen IX + 3 Acceptor <=> Protoporphyrin + 3 Reduced acceptor (R12605, EC 1.3.99.-). Catalysed by protoporphyrinogen IX oxidase: hemJ (GOY12_01850).
10) Protoporphyrin => Heme. Protoporphyrin + Fe2+ <=> Heme + 2 H+ (R00310, EC 4.98.1.1). Catalysed by protoporphyrin/coproporphyrin ferrochelatase: hemH (GOY12_01510).

Pimeloyl-ACP biosynthesis, BioC-BioH pathway, malonyl-ACP => pimeloyl-ACP (module M00572, partly present):
1) Malonyl-[acyl-carrier protein] => Malonyl-[acp] methyl ester. Reaction R09543. No gene is listed for this step.
2) Malonyl-[acp] methyl ester => 3-Ketoglutaryl-[acp] methyl ester. Malonyl-[acp] methyl ester + Malonyl-[acyl-carrier protein] <=> 3-Ketoglutaryl-[acp] methyl ester + CO2 + Acyl-carrier protein (R10115, EC 2.3.1.179). Catalysed by 3-oxoacyl-[acyl-carrier-protein] synthase II: fabF (GOY12_00185).
3) 3-Ketoglutaryl-[acp] methyl ester => 3-Hydroxyglutaryl-[acp] methyl ester. 3-Ketoglutaryl-[acp] methyl ester + NADPH + H+ <=> 3-Hydroxyglutaryl-[acp] methyl ester + NADP+ (R10116, EC 1.1.1.100). Catalysed by 3-oxoacyl-[acyl-carrier protein] reductase: fabG (GOY12_01785).
4) 3-Hydroxyglutaryl-[acp] methyl ester => Enoylglutaryl-[acp] methyl ester. 3-Hydroxyglutaryl-[acp] methyl ester <=> Enoylglutaryl-[acp] methyl ester + H2O (R10117, EC 4.2.1.59). Catalysed by 3-hydroxyacyl-[acyl-carrier-protein] dehydratase: fabZ (GOY12_03385).
5) Enoylglutaryl-[acp] methyl ester => Glutaryl-[acp] methyl ester. Enoylglutaryl-[acp] methyl ester + NADPH + H+ <=> Glutaryl-[acp] methyl ester + NADP+ (R10118, EC 1.3.1.10). Catalysed by enoyl-[acyl-carrier protein] reductase I: GOY12_03000.
6) Glutaryl-[acp] methyl ester => 3-Ketopimeloyl-[acp] methyl ester. Glutaryl-[acp] methyl ester + Malonyl-[acyl-carrier protein] <=> 3-Ketopimeloyl-[acp] methyl ester + CO2 + Acyl-carrier protein (R10119, EC 2.3.1.179). Catalysed by 3-oxoacyl-[acyl-carrier-protein] synthase II: fabF.
7) 3-Ketopimeloyl-[acp] methyl ester => 3-Hydroxypimeloyl-[acp] methyl ester. 3-Ketopimeloyl-[acp] methyl ester + NADPH + H+ <=> 3-Hydroxypimeloyl-[acp] methyl ester + NADP+ (R10120, EC 1.1.1.100). Catalysed by 3-oxoacyl-[acyl-carrier protein] reductase: fabG.
8) 3-Hydroxypimeloyl-[acp] methyl ester => Enoylpimeloyl-[acp] methyl ester. 3-Hydroxypimeloyl-[acp] methyl ester <=> Enoylpimeloyl-[acp] methyl ester + H2O (R10121, EC 4.2.1.59). Catalysed by 3-hydroxyacyl-[acyl-carrier-protein] dehydratase: fabZ.
9) Enoylpimeloyl-[acp] methyl ester => Pimeloyl-[acyl-carrier protein] methyl ester. Enoylpimeloyl-[acp] methyl ester + NADPH + H+ <=> Pimeloyl-[acyl-carrier protein] methyl ester + NADP+ (R10122, EC 1.3.1.10). Catalysed by enoyl-[acyl-carrier protein] reductase I: GOY12_03000.
10) Pimeloyl-[acyl-carrier protein] methyl ester => Pimeloyl-[acyl-carrier protein]. Reaction R09725. No gene is listed for this step.

Ubiquinone biosynthesis, prokaryotes, chorismate (+ polyprenyl-PP) => ubiquinol (module M00117, partly present):
1) Chorismate <=> 4-Hydroxybenzoate. Reaction R01302. No gene is listed for this step.
2) 4-Hydroxybenzoate + all-trans-Polyprenyl diphosphate => 4-Hydroxy-3-polyprenylbenzoate. all-trans-Polyprenyl diphosphate + 4-Hydroxybenzoate <=> 4-Hydroxy-3-polyprenylbenzoate + Diphosphate (R05000, EC 2.5.1.39). Catalysed by 4-hydroxybenzoate polyprenyltransferase: GOY12_02640.
3) 4-Hydroxy-3-polyprenylbenzoate => 2-Polyprenylphenol. 2-Polyprenylphenol + CO2 <=> 4-Hydroxy-3-polyprenylbenzoate (R04985, EC 4.1.1.98). Catalysed by 4-hydroxy-3-polyprenylbenzoate decarboxylase: GOY12_01345; flavin prenyltransferase: GOY12_03210.
4) 2-Polyprenylphenol => 2-Polyprenyl-6-hydroxyphenol. Reaction R08768. No gene is listed for this step.
5) 2-Polyprenyl-6-hydroxyphenol => 2-Polyprenyl-6-methoxyphenol. 2-Polyprenyl-6-hydroxyphenol + S-Adenosyl-L-methionine <=> 2-Polyprenyl-6-methoxyphenol + S-Adenosyl-L-homocysteine (R08769, EC 2.1.1.222). Catalysed by 2-polyprenyl-6-hydroxyphenyl methylase / 3-demethylubiquinone-9 3-methyltransferase: ubiG (GOY12_01645).
6) 2-Polyprenyl-6-methoxyphenol => 2-Methoxy-6-all-trans-polyprenyl-1,4-benzoquinol. 2-Polyprenyl-6-methoxyphenol + Oxygen <=> 2-Methoxy-6-all-trans-polyprenyl-1,4-benzoquinol + H2O (R12658, EC 1.14.13.-). Catalysed by 2-octaprenyl-6-methoxyphenol hydroxylase: ubiH (GOY12_01305).
7) 2-Methoxy-6-all-trans-polyprenyl-1,4-benzoquinol => 5-Methoxy-2-methyl-3-(all-trans-polyprenyl)benzene-1,4-diol. S-Adenosyl-L-methionine + 2-Methoxy-6-all-trans-polyprenyl-1,4-benzoquinol <=> S-Adenosyl-L-homocysteine + 5-Methoxy-2-methyl-3-(all-trans-polyprenyl)benzene-1,4-diol (R09737, EC 2.1.1.201). Catalysed by demethylmenaquinone methyltransferase / 2-methoxy-6-polyprenyl-1,4-benzoquinol methylase: ubiE (GOY12_01820).
8) 5-Methoxy-2-methyl-3-(all-trans-polyprenyl)benzene-1,4-diol => 3-Demethylubiquinol. 5-Methoxy-2-methyl-3-(all-trans-polyprenyl)benzene-1,4-diol + Reduced acceptor + Oxygen <=> 3-Demethylubiquinol + Acceptor + H2O (R12067, EC 1.14.99.60). Catalysed by 3-demethoxyubiquinol 3-hydroxylase: GOY12_00850.
9) 3-Demethylubiquinol => Ubiquinol. S-Adenosyl-L-methionine + 3-Demethylubiquinol <=> S-Adenosyl-L-homocysteine + Ubiquinol (R12657, EC 2.1.1.64). Catalysed by 2-polyprenyl-6-hydroxyphenyl methylase / 3-demethylubiquinone-9 3-methyltransferase: ubiG.

Tetrahydrofolate biosynthesis, mediated by ribA and trpF, GTP => THF (module M00840, partly present):
1) GTP => 2,5-Diamino-6-(5-phospho-D-ribosylamino)pyrimidin-4(3H)-one. GTP + 4 H2O <=> Formate + 2,5-Diamino-6-(5-phospho-D-ribosylamino)pyrimidin-4(3H)-one + 2 Orthophosphate (R00425, EC 3.5.4.25). Catalysed by GTP cyclohydrolase II: ribA (GOY12_02295).
2) 2,5-Diamino-6-(5-phospho-D-ribosylamino)pyrimidin-4(3H)-one => Dihydroneopterin phosphate. Reaction R11072. No gene is listed for this step.
3) Dihydroneopterin phosphate => 7,8-Dihydroneopterin. Reaction R04621. No gene is listed for this step.
4) 7,8-Dihydroneopterin => 6-(Hydroxymethyl)-7,8-dihydropterin. 7,8-Dihydroneopterin <=> Glycolaldehyde + 6-(Hydroxymethyl)-7,8-dihydropterin (R03504, EC 4.1.2.25). Catalysed by 7,8-dihydroneopterin aldolase/epimerase/oxygenase: GOY12_01375.
5) 6-(Hydroxymethyl)-7,8-dihydropterin => 6-Hydroxymethyl-7,8-dihydropterin diphosphate. ATP + 6-(Hydroxymethyl)-7,8-dihydropterin <=> AMP + 6-Hydroxymethyl-7,8-dihydropterin diphosphate (R03503, EC 2.7.6.3). Catalysed by 2-amino-4-hydroxy-6-hydroxymethyldihydropteridine diphosphokinase / dihydropteroate synthase: folP (GOY12_01380).
6) From the product of step 4: 6-(Hydroxymethyl)-7,8-dihydropterin => Dihydropteroate. 6-(Hydroxymethyl)-7,8-dihydropterin + 4-Aminobenzoate <=> Dihydropteroate + H2O (R03066, EC 2.5.1.15). Catalysed by 2-amino-4-hydroxy-6-hydroxymethyldihydropteridine diphosphokinase / dihydropteroate synthase: folP.
7) From the product of step 5: 6-Hydroxymethyl-7,8-dihydropterin diphosphate => Dihydropteroate. 6-Hydroxymethyl-7,8-dihydropterin diphosphate + 4-Aminobenzoate <=> Diphosphate + Dihydropteroate (R03067, EC 2.5.1.15). Catalysed by 2-amino-4-hydroxy-6-hydroxymethyldihydropteridine diphosphokinase / dihydropteroate synthase: folP.
8) Dihydropteroate => Dihydrofolate. ATP + Dihydropteroate + L-Glutamate <=> ADP + Orthophosphate + Dihydrofolate (R02237, EC 6.3.2.12, 6.3.2.17). Catalysed by dihydrofolate synthase / folylpolyglutamate synthase: GOY12_02405.
9) Dihydrofolate <=> Tetrahydrofolate. Tetrahydrofolate + NAD+ <=> Dihydrofolate + NADH + H+ (R00936, EC 1.5.1.3). Catalysed by dihydrofolate reductase: GOY12_01385. Alternatively: Tetrahydrofolate + NADP+ <=> Dihydrofolate + NADPH + H+ (R00939, EC 1.5.1.3). Catalysed by dihydrofolate reductase: GOY12_01385.

De novo pyrimidine biosynthesis, glutamine (+ PRPP) => UMP (module M00051, partly present):
1) L-Glutamine => Carbamoyl phosphate. 2 ATP + L-Glutamine + HCO3- + H2O <=> 2 ADP + Orthophosphate + L-Glutamate + Carbamoyl phosphate (R00575, EC 6.3.5.5). Catalysed by carbamoyl-phosphate synthase large subunit: carB (GOY12_01220); carbamoyl-phosphate synthase small subunit: carA (GOY12_01000).
2) Carbamoyl phosphate => N-Carbamoyl-L-aspartate. Carbamoyl phosphate + L-Aspartate <=> Orthophosphate + N-Carbamoyl-L-aspartate (R01397, EC 2.1.3.2). Catalysed by aspartate carbamoyltransferase catalytic subunit: GOY12_03540.
3) N-Carbamoyl-L-aspartate => (S)-Dihydroorotate. (S)-Dihydroorotate + H2O <=> N-Carbamoyl-L-aspartate (R01993, EC 3.5.2.3). Catalysed by dihydroorotase: GOY12_00255.
4) (S)-Dihydroorotate => Orotate. (S)-Dihydroorotate + Quinone <=> Orotate + Hydroquinone (R01868, EC 1.3.5.2). Catalysed by dihydroorotate dehydrogenase: GOY12_00210.
5) Orotate + 5-Phospho-alpha-D-ribose 1-diphosphate => Orotidine 5'-phosphate. Orotidine 5'-phosphate + Diphosphate <=> Orotate + 5-Phospho-alpha-D-ribose 1-diphosphate (R01870, EC 2.4.2.10). Catalysed by orotate phosphoribosyltransferase: GOY12_01480.
6) Orotidine 5'-phosphate => UMP. Orotidine 5'-phosphate <=> UMP + CO2 (R00965, EC 4.1.1.23). Catalysed by orotidine-5'-phosphate decarboxylase: pyrF (GOY12_01690).

C1-unit interconversion, prokaryotes (module M00140, partly present):
1) Tetrahydrofolate => 5,10-Methylenetetrahydrofolate. 5,10-Methylenetetrahydrofolate + Glycine + H2O <=> Tetrahydrofolate + L-Serine (R00945, EC 2.1.2.1). Catalysed by glycine hydroxymethyltransferase: GOY12_00025.
2) 5,10-Methylenetetrahydrofolate <=> 5,10-Methenyltetrahydrofolate. 5,10-Methylenetetrahydrofolate + NADP+ <=> 5,10-Methenyltetrahydrofolate + NADPH (R01220, EC 1.5.1.5). Catalysed by methylenetetrahydrofolate dehydrogenase (NADP+) / methenyltetrahydrofolate cyclohydrolase: folD (GOY12_03215).
3) 5,10-Methenyltetrahydrofolate <=> 10-Formyltetrahydrofolate. 5,10-Methenyltetrahydrofolate + H2O <=> 10-Formyltetrahydrofolate + H+ (R01655, EC 3.5.4.9). Catalysed by methylenetetrahydrofolate dehydrogenase (NADP+) / methenyltetrahydrofolate cyclohydrolase: folD.
4) 10-Formyltetrahydrofolate => Tetrahydrofolate. Reaction R00943. No gene is listed for this step.

Further reactions:
  D-Ribulose 5-phosphate => L-3,4-Dihydroxybutan-2-one 4-phosphate. D-Ribulose 5-phosphate <=> L-3,4-Dihydroxybutan-2-one 4-phosphate + Formate (R07281, EC 4.1.99.12). Catalysed by 3,4-dihydroxy 2-butanone 4-phosphate synthase: ribB (GOY12_01800).
  5-Amino-6-(1-D-ribitylamino)uracil + L-3,4-Dihydroxybutan-2-one 4-phosphate => 6,7-Dimethyl-8-(D-ribityl)lumazine. 5-Amino-6-(1-D-ribitylamino)uracil + L-3,4-Dihydroxybutan-2-one 4-phosphate <=> 6,7-Dimethyl-8-(D-ribityl)lumazine + 2 H2O + Orthophosphate (R04457, EC 2.5.1.78). Catalysed by 6,7-dimethyl-8-ribityllumazine synthase: GOY12_02235.
  Riboflavin => FMN. ATP + Riboflavin <=> ADP + FMN (R00549, EC 2.7.1.26). Catalysed by riboflavin kinase / FMN adenylyltransferase: ribF (GOY12_00085).
  FMN => FAD. ATP + FMN <=> Diphosphate + FAD (R00161, EC 2.7.7.2). Catalysed by riboflavin kinase / FMN adenylyltransferase: ribF.
  Demethylmenaquinol => Menaquinol. Demethylmenaquinol + S-Adenosyl-L-methionine <=> Menaquinol + S-Adenosyl-L-homocysteine (R09736, EC 2.1.1.163). Catalysed by demethylmenaquinone methyltransferase / 2-methoxy-6-polyprenyl-1,4-benzoquinol methylase: ubiE.
  Coproporphyrin III => Fe-coproporphyrin III. Fe-coproporphyrin III + 2 H+ <=> Coproporphyrin III + Fe2+ (R11329, EC 4.99.1.9). Catalysed by protoporphyrin/coproporphyrin ferrochelatase: hemH.
  Glycine => 5-Aminolevulinate. Succinyl-CoA + Glycine <=> 5-Aminolevulinate + CoA + CO2 (R00830, EC 2.3.1.37). Catalysed by 5-aminolevulinate synthase: hemA (GOY12_00375).
  3-Amino-2-oxopropyl phosphate => Pyridoxine phosphate. 3-Amino-2-oxopropyl phosphate + 1-Deoxy-D-xylulose 5-phosphate <=> Pyridoxine phosphate + Orthophosphate + 2 H2O (R05838, EC 2.6.99.2). Catalysed by pyridoxine 5-phosphate synthase: GOY12_00915.
  Pyridoxine phosphate => Pyridoxal phosphate. Pyridoxine phosphate + Oxygen <=> Hydrogen peroxide + Pyridoxal phosphate (R00278, EC 1.4.3.5). Catalysed by pyridoxamine 5'-phosphate oxidase: pdxH (GOY12_02940).
  Heme => Heme O. Heme + H2O + trans,trans-Farnesyl diphosphate <=> Heme O + Diphosphate (R07411, EC 2.5.1.141). Catalysed by heme o synthase: GOY12_01760.
  NAD+ => NADP+. ATP + NAD+ <=> ADP + NADP+ (R00104, EC 2.7.1.23). Catalysed by NAD+ kinase: GOY12_03550.
  Dihydrofolate <=> Folate. Dihydrofolate + NAD+ <=> Folate + NADH + H+ (R02235, EC 1.5.1.3). Catalysed by dihydrofolate reductase: GOY12_01385.
  Folate => Tetrahydrofolate. Tetrahydrofolate + 2 NAD+ <=> Folate + 2 NADH + 2 H+ (R00937, EC 1.5.1.3). Catalysed by dihydrofolate reductase: GOY12_01385.
  Tetrahydrofolate <=> THF-L-glutamate. ATP + Tetrahydrofolate + L-Glutamate <=> ADP + Orthophosphate + THF-L-glutamate (R00942, EC 6.3.2.17). Catalysed by dihydrofolate synthase / folylpolyglutamate synthase: GOY12_02405.
  Folate => Tetrahydrofolate. Tetrahydrofolate + 2 NADP+ <=> Folate + 2 NADPH + 2 H+ (R00940, EC 1.5.1.3). Catalysed by dihydrofolate reductase: GOY12_01385.
  Dihydrofolate <=> Folate. Dihydrofolate + NADP+ <=> Folate + NADPH + H+ (R02236, EC 1.5.1.3). Catalysed by dihydrofolate reductase: GOY12_01385.
  Enzyme N6-(dihydrolipoyl)lysine <=> Enzyme N6-(lipoyl)lysine. Enzyme N6-(dihydrolipoyl)lysine + NAD+ <=> Enzyme N6-(lipoyl)lysine + NADH + H+ (R07618, EC 1.8.1.4). Catalysed by dihydrolipoyl dehydrogenase: lpdA (GOY12_00925), lpdA (GOY12_02155).
  L-Methionine => S-Adenosyl-L-methionine. Orthophosphate + Diphosphate + S-Adenosyl-L-methionine <=> ATP + L-Methionine + H2O (R00177, EC 2.5.1.6). Catalysed by S-adenosylmethionine synthetase: GOY12_01945.
  L-Cysteine => [Enzyme]-S-sulfanylcysteine. [Enzyme]-cysteine + L-Cysteine <=> [Enzyme]-S-sulfanylcysteine + L-Alanine (R07460, EC 2.8.1.7). Catalysed by cysteine desulfurase: GOY12_02500, GOY12_02675.
  7,8-Dihydrobiopterin => Tetrahydrobiopterin. Tetrahydrobiopterin + NADP+ <=> 7,8-Dihydrobiopterin + NADPH + H+ (R11765, EC 1.5.1.3). Catalysed by dihydrofolate reductase: GOY12_01385.
  THF-polyglutamate <=> THF-polyglutamate. ATP + THF-polyglutamate(n) + L-Glutamate <=> ADP + Orthophosphate + THF-polyglutamate(n+1) (R04241, EC 6.3.2.17). Catalysed by dihydrofolate synthase / folylpolyglutamate synthase: GOY12_02405.

Modules complete in this genome:
  Adenine ribonucleotide biosynthesis, IMP => ADP,ATP (M00049)
  Pyrimidine ribonucleotide biosynthesis, UMP => UDP/UTP,CDP/CTP (M00052)
  Glutathione biosynthesis, glutamate => glutathione (M00118)
  Lipoic acid biosynthesis, plants and bacteria, octanoyl-ACP => dihydrolipoyl-E2/H (M00881)
